Organism: Saccharomyces cerevisiae S288C
Source: YMDB

## Reactions of these enzymes among the pathway's metabolites
1. PA(14:1(9Z)/14:1(9Z)) + Hydrogen Ion + Cytidine triphosphate => Pyrophosphate + CDP-DG(14:1(9Z)/14:1(9Z)); enzyme: Phosphatidate cytidylyltransferase (CDS1), Phosphatidate cytidylyltransferase, mitochondrial (TAM41)
2. CDP-DG(14:1(9Z)/14:1(9Z)) + Glycerol 3-phosphate => PGP(16:0/16:0) + Hydrogen Ion + Cytidine monophosphate; enzyme: CDP-diacylglycerol--glycerol-3-phosphate 3-phosphatidyltransferase (PGS1)
3. PGP(16:0/16:0) + water => phosphate + PG(16:0/16:0); enzyme: Phosphatidylglycerophosphatase GEP4, mitochondrial (GEP4)
4. PG(16:0/16:0) + CDP-DG(18:1(11Z)/24:1(11Z)) => Cytidine monophosphate + Hydrogen Ion + CL(14:1(9Z)/14:1(9Z)/18:1(11Z)/24:1(11Z)); enzyme: Cardiolipin synthase (CRD1)
5. CL(14:1(9Z)/14:1(9Z)/18:1(11Z)/24:1(11Z)) => 1-MLCL(0:0/16:0/16:0/16:0); enzyme: Cld1p (N1P9W4)
6. 2-MLCL(16:0/16:0/16:0/0:0) => CL(14:1(9Z)/14:1(9Z)/18:1(11Z)/24:1(11Z)); enzyme: Taz1p (N1NWI7)

## Proteins
Probable 1-acyl-sn-glycerol-3-phosphate acyltransferase (SLC1, YDL052C, P33333); Glycerol-3-phosphate O-acyltransferase 1 (GPT1, YBL011W, P32784); Glycerol-3-phosphate O-acyltransferase 2 (GPT2, YKR067W, P36148); Lysophospholipid acyltransferase (ALE1, YOR175C, Q08548); CDP-diacylglycerol--glycerol-3-phosphate 3-phosphatidyltransferase (PGS1, YCL004W, P25578); Phosphatidate cytidylyltransferase (CDS1, YBR029C, P38221); Cardiolipin synthase (CRD1, YDL142C, Q07560); Lipase 5 (TGL5, YOR081C, Q12043); Lipase 4 (TGL4, YKR089C, P36165); Phosphatidylglycerophosphatase GEP4, mitochondrial (GEP4, YHR100C, P38812); Taz1p (N1NWI7); Cld1p (N1P9W4); Mitochondrial distribution and morphology protein 35 (MDM35, YKL053C-A, O60200); Mitochondrial distribution and morphology protein 10 (MDM10, YAL010C, P18409); Maintenance of mitochondrial morphology protein 1 (MMM1, YLL006W, P41800); Mitochondrial distribution and morphology protein 34 (MDM34, YGL219C, P53083); Phosphatidate cytidylyltransferase, mitochondrial (TAM41, YGR046W, P53230); Protein UPS1, mitochondrial (UPS1, YLR193C, Q05776); Lysophosphatidic acid:oleoyl-CoA acyltransferase 1 (LOA1, YPR139C, Q06508); Mitochondrial distribution and morphology protein 12 (MDM12, YOL009C, Q92328)

## Metabolites
Coenzyme A; Glycerol 3-phosphate; Pyrophosphate; LPA(16:0/0:0); Cytidine triphosphate; Palmityl-CoA; Dihydroxyacetone phosphate; Cytidine monophosphate; NADPH; NADP; hexadec-2-enoyl-CoA; palmitoyl-CoA; hydron; water; phosphate; PA(16:0/16:1(9Z)); CL(14:1(9Z)/14:1(9Z)/18:1(11Z)/24:1(11Z)); 1-MLCL(0:0/16:0/16:0/16:0); 2-MLCL(16:0/16:0/16:0/0:0); CDP-DG(14:1(9Z)/14:1(9Z)); CDP-DG(18:1(11Z)/24:1(11Z)); PA(14:1(9Z)/14:1(9Z)); PGP(16:0/16:0); PG(16:0/16:0); Glycerone phosphate

Pathway: Cardiolipin Biosynthesis CL(14:1(9Z)/14:1(9Z)/18:1(11Z)/24:1(11Z)) (PW010666)